Vitamin E metabolism in Homo sapiens (part 3 of 3)
Subsystem of ecModel_batch (SysBioChalmers/EnzymeConstrained_humanModels), a genome-scale metabolic model of Homo sapiens. It holds 360 reactions and 32 genes.

- 1.8769e-05 prot_P55084 [extracellular] + pmet_HMR_6484 [mitochondria] → 9-carboxy-alpha-chromanol [mitochondria] + acetyl-CoA [mitochondria] + AMP [mitochondria] + H2O2 [mitochondria] + NADH [mitochondria] + PPi [mitochondria]. (No11), encoded by HADHB.
- 1.5288e-07 prot_Q16836 [extracellular] + pmet_HMR_6484 [mitochondria] → 9-carboxy-alpha-chromanol [mitochondria] + acetyl-CoA [mitochondria] + AMP [mitochondria] + H2O2 [mitochondria] + NADH [mitochondria] + PPi [mitochondria]. (No12), encoded by HADH.
- 0.0095785 prot_O14975 [extracellular] + pmet_HMR_6484 [mitochondria] → 9-carboxy-alpha-chromanol [mitochondria] + acetyl-CoA [mitochondria] + AMP [mitochondria] + H2O2 [mitochondria] + NADH [mitochondria] + PPi [mitochondria]. (No13), encoded by SLC27A2.
- 4.6296e-05 prot_Q5K4L6 [extracellular] + pmet_HMR_6484 [mitochondria] → 9-carboxy-alpha-chromanol [mitochondria] + acetyl-CoA [mitochondria] + AMP [mitochondria] + H2O2 [mitochondria] + NADH [mitochondria] + PPi [mitochondria]. (No14), encoded by SLC27A3.
- 4.6296e-05 prot_Q4L235 [extracellular] + pmet_HMR_6484 [mitochondria] → 9-carboxy-alpha-chromanol [mitochondria] + acetyl-CoA [mitochondria] + AMP [mitochondria] + H2O2 [mitochondria] + NADH [mitochondria] + PPi [mitochondria]. (No15), encoded by AASDH.
- 12.8601 prot_Q15067 [extracellular] + pmet_HMR_6484 [mitochondria] → 9-carboxy-alpha-chromanol [mitochondria] + acetyl-CoA [mitochondria] + AMP [mitochondria] + H2O2 [mitochondria] + NADH [mitochondria] + PPi [mitochondria]. (No16), encoded by ACOX1.
- 4.6296e-05 prot_Q96CM8 [extracellular] + pmet_HMR_6484 [mitochondria] → 9-carboxy-alpha-chromanol [mitochondria] + acetyl-CoA [mitochondria] + AMP [mitochondria] + H2O2 [mitochondria] + NADH [mitochondria] + PPi [mitochondria]. (No17), encoded by ACSF2.
- 4.6296e-05 prot_Q6P1M0 [extracellular] + pmet_HMR_6484 [mitochondria] → 9-carboxy-alpha-chromanol [mitochondria] + acetyl-CoA [mitochondria] + AMP [mitochondria] + H2O2 [mitochondria] + NADH [mitochondria] + PPi [mitochondria]. (No18), encoded by SLC27A4.
- 1.8769e-05 prot_P42765 [extracellular] + pmet_HMR_6484 [mitochondria] → 9-carboxy-alpha-chromanol [mitochondria] + acetyl-CoA [mitochondria] + AMP [mitochondria] + H2O2 [mitochondria] + NADH [mitochondria] + PPi [mitochondria]. (No19), encoded by ACAA2.
- 4.6296e-05 prot_Q4G176 [extracellular] + pmet_HMR_6484 [mitochondria] → 9-carboxy-alpha-chromanol [mitochondria] + acetyl-CoA [mitochondria] + AMP [mitochondria] + H2O2 [mitochondria] + NADH [mitochondria] + PPi [mitochondria]. (No20), encoded by ACSF3.
- 8.4175e-07 prot_Q8N9L9 [extracellular] + pmet_HMR_6484 [mitochondria] → 9-carboxy-alpha-chromanol [mitochondria] + acetyl-CoA [mitochondria] + AMP [mitochondria] + H2O2 [mitochondria] + NADH [mitochondria] + PPi [mitochondria]. (No21), encoded by ACOT4.
- 8.4175e-07 prot_Q86TX2 [extracellular] + pmet_HMR_6484 [mitochondria] → 9-carboxy-alpha-chromanol [mitochondria] + acetyl-CoA [mitochondria] + AMP [mitochondria] + H2O2 [mitochondria] + NADH [mitochondria] + PPi [mitochondria]. (No22), encoded by ACOT1.
- 4.5612e-06 prot_Q9UHK6 [extracellular] + pmet_HMR_6484 [mitochondria] → 9-carboxy-alpha-chromanol [mitochondria] + acetyl-CoA [mitochondria] + AMP [mitochondria] + H2O2 [mitochondria] + NADH [mitochondria] + PPi [mitochondria]. (No23), encoded by AMACR.
- alpha-tocotrienol [cytosol] + H+ [cytosol] + NADPH [cytosol] + O2 [cytosol] + 0.0006065 prot_Q9HBI6 [extracellular] → 13-hydroxy-alpha-tocotrienol [cytosol] + H2O [cytosol] + NADP+ [cytosol]. (No1), encoded by CYP4F11.
- 13-hydroxy-alpha-tocotrienol [cytosol] + NADPH [cytosol] + O2 [cytosol] + 0.0006065 prot_Q9HBI6 [extracellular] → 13-carboxy-alpha-tocotrienol [cytosol] + H+ [cytosol] + H2O [cytosol] + NADP+ [cytosol]. (No1), encoded by CYP4F11.
- alpha-tocotrienol [endoplasmic reticulum] + H+ [endoplasmic reticulum] + NADPH [endoplasmic reticulum] + O2 [endoplasmic reticulum] + 0.0006065 prot_Q9HBI6 [extracellular] → 13-hydroxy-alpha-tocotrienol [endoplasmic reticulum] + H2O [endoplasmic reticulum] + NADP+ [endoplasmic reticulum]. (No1), encoded by CYP4F11.
- 13-hydroxy-alpha-tocotrienol [endoplasmic reticulum] + NADPH [endoplasmic reticulum] + O2 [endoplasmic reticulum] + 0.0006065 prot_Q9HBI6 [extracellular] → 13-carboxy-alpha-tocotrienol [endoplasmic reticulum] + H+ [endoplasmic reticulum] + H2O [endoplasmic reticulum] + NADP+ [endoplasmic reticulum]. (No1), encoded by CYP4F11.
- 13-carboxy-alpha-tocotrienol + ATP + CoA + 3 H+ + H2O + NAD+ + O2 → pmet_HMR_6432 in the mitochondria. (arm), encoded by ACAA1 or HSD17B10 or HADHA or ACOX3 or ACOT7 or ACOT8 or ACOT2 or ECHS1 or SLC27A1 or HSD17B4 or HADHB or HADH or SLC27A2 or SLC27A3 or AASDH or ACOX1 or ACSF2 or SLC27A4 or ACAA2 or ACSF3 or ACOT4 or ACOT1 or AMACR.
- 1.8769e-05 prot_P09110 [extracellular] + pmet_HMR_6432 [mitochondria] → 11-carboxy-alpha-tocotrienol [mitochondria] + AMP [mitochondria] + H2O2 [mitochondria] + NADH [mitochondria] + PPi [mitochondria] + propanoyl-CoA [mitochondria]. (No1), encoded by ACAA1.
- 11-carboxy-alpha-tocotrienol + ATP + CoA + H+ + H2O + NAD+ + O2 → pmet_HMR_6433 in the mitochondria. (arm), encoded by ACAA1 or HSD17B10 or HADHA or ACOX3 or ACOT7 or ACOT8 or DECR1 or ACOT2 or ECHS1 or SLC27A1 or HSD17B4 or HADHB or HADH or SLC27A2 or SLC27A3 or AASDH or ACOX1 or ACSF2 or SLC27A4 or ACAA2 or ECI1 or ACSF3 or ACOT4 or ACOT1 or ECI2 or AMACR or DECR2.
- 1.8769e-05 prot_P09110 [extracellular] + pmet_HMR_6433 [mitochondria] → 9-carboxy-alpha-tocotrienol [mitochondria] + acetyl-CoA [mitochondria] + AMP [mitochondria] + H2O2 [mitochondria] + NADH [mitochondria] + PPi [mitochondria]. (No1), encoded by ACAA1.
- 9-carboxy-alpha-tocotrienol + ATP + CoA + 3 H+ + H2O + NAD+ + O2 → 7-carboxy-alpha-tocotrienol + AMP + H2O2 + NADH + PPi + propanoyl-CoA in the mitochondria. HMR_6434, no gene assigned.
- 7-carboxy-alpha-tocotrienol + ATP + CoA + 3 H+ + H2O + NAD+ + O2 → pmet_HMR_6435 in the mitochondria. (arm), encoded by ACAA1 or HSD17B10 or HADHA or ACOX3 or ACOT7 or ACOT8 or DECR1 or ACOT2 or ECHS1 or SLC27A1 or HSD17B4 or HADHB or HADH or SLC27A2 or SLC27A3 or AASDH or ACOX1 or ACSF2 or SLC27A4 or ACAA2 or ECI1 or ACSF3 or ACOT4 or ACOT1 or ECI2 or AMACR or DECR2.
- 1.8769e-05 prot_P09110 [extracellular] + pmet_HMR_6435 [mitochondria] → 5-carboxy-alpha-chromanol [mitochondria] + acetyl-CoA [mitochondria] + AMP [mitochondria] + H2O2 [mitochondria] + NADH [mitochondria] + PPi [mitochondria]. (No1), encoded by ACAA1.
- 1.5288e-07 prot_Q99714 [extracellular] + pmet_HMR_6435 [mitochondria] → 5-carboxy-alpha-chromanol [mitochondria] + acetyl-CoA [mitochondria] + AMP [mitochondria] + H2O2 [mitochondria] + NADH [mitochondria] + PPi [mitochondria]. (No2), encoded by HSD17B10.
- 2.3837e-06 prot_P40939 [extracellular] + pmet_HMR_6435 [mitochondria] → 5-carboxy-alpha-chromanol [mitochondria] + acetyl-CoA [mitochondria] + AMP [mitochondria] + H2O2 [mitochondria] + NADH [mitochondria] + PPi [mitochondria]. (No3), encoded by HADHA.
- 12.8601 prot_O15254 [extracellular] + pmet_HMR_6435 [mitochondria] → 5-carboxy-alpha-chromanol [mitochondria] + acetyl-CoA [mitochondria] + AMP [mitochondria] + H2O2 [mitochondria] + NADH [mitochondria] + PPi [mitochondria]. (No4), encoded by ACOX3.
- 8.4175e-07 prot_O00154 [extracellular] + pmet_HMR_6435 [mitochondria] → 5-carboxy-alpha-chromanol [mitochondria] + acetyl-CoA [mitochondria] + AMP [mitochondria] + H2O2 [mitochondria] + NADH [mitochondria] + PPi [mitochondria]. (No5), encoded by ACOT7.
- 1.5964e-07 prot_O14734 [extracellular] + pmet_HMR_6435 [mitochondria] → 5-carboxy-alpha-chromanol [mitochondria] + acetyl-CoA [mitochondria] + AMP [mitochondria] + H2O2 [mitochondria] + NADH [mitochondria] + PPi [mitochondria]. (No6), encoded by ACOT8.
- 6.4094e-05 prot_Q16698 [extracellular] + pmet_HMR_6435 [mitochondria] → 5-carboxy-alpha-chromanol [mitochondria] + acetyl-CoA [mitochondria] + AMP [mitochondria] + H2O2 [mitochondria] + NADH [mitochondria] + PPi [mitochondria]. (No7), encoded by DECR1.
- 8.4175e-07 prot_P49753 [extracellular] + pmet_HMR_6435 [mitochondria] → 5-carboxy-alpha-chromanol [mitochondria] + acetyl-CoA [mitochondria] + AMP [mitochondria] + H2O2 [mitochondria] + NADH [mitochondria] + PPi [mitochondria]. (No8), encoded by ACOT2.
- 4.9017e-08 prot_P30084 [extracellular] + pmet_HMR_6435 [mitochondria] → 5-carboxy-alpha-chromanol [mitochondria] + acetyl-CoA [mitochondria] + AMP [mitochondria] + H2O2 [mitochondria] + NADH [mitochondria] + PPi [mitochondria]. (No9), encoded by ECHS1.
- 4.6296e-05 prot_Q6PCB7 [extracellular] + pmet_HMR_6435 [mitochondria] → 5-carboxy-alpha-chromanol [mitochondria] + acetyl-CoA [mitochondria] + AMP [mitochondria] + H2O2 [mitochondria] + NADH [mitochondria] + PPi [mitochondria]. (No10), encoded by SLC27A1.
- 1.4172e-06 prot_P51659 [extracellular] + pmet_HMR_6435 [mitochondria] → 5-carboxy-alpha-chromanol [mitochondria] + acetyl-CoA [mitochondria] + AMP [mitochondria] + H2O2 [mitochondria] + NADH [mitochondria] + PPi [mitochondria]. (No11), encoded by HSD17B4.
- 1.8769e-05 prot_P55084 [extracellular] + pmet_HMR_6435 [mitochondria] → 5-carboxy-alpha-chromanol [mitochondria] + acetyl-CoA [mitochondria] + AMP [mitochondria] + H2O2 [mitochondria] + NADH [mitochondria] + PPi [mitochondria]. (No12), encoded by HADHB.
- 1.5288e-07 prot_Q16836 [extracellular] + pmet_HMR_6435 [mitochondria] → 5-carboxy-alpha-chromanol [mitochondria] + acetyl-CoA [mitochondria] + AMP [mitochondria] + H2O2 [mitochondria] + NADH [mitochondria] + PPi [mitochondria]. (No13), encoded by HADH.
- 0.0095785 prot_O14975 [extracellular] + pmet_HMR_6435 [mitochondria] → 5-carboxy-alpha-chromanol [mitochondria] + acetyl-CoA [mitochondria] + AMP [mitochondria] + H2O2 [mitochondria] + NADH [mitochondria] + PPi [mitochondria]. (No14), encoded by SLC27A2.
- 4.6296e-05 prot_Q5K4L6 [extracellular] + pmet_HMR_6435 [mitochondria] → 5-carboxy-alpha-chromanol [mitochondria] + acetyl-CoA [mitochondria] + AMP [mitochondria] + H2O2 [mitochondria] + NADH [mitochondria] + PPi [mitochondria]. (No15), encoded by SLC27A3.
- 4.6296e-05 prot_Q4L235 [extracellular] + pmet_HMR_6435 [mitochondria] → 5-carboxy-alpha-chromanol [mitochondria] + acetyl-CoA [mitochondria] + AMP [mitochondria] + H2O2 [mitochondria] + NADH [mitochondria] + PPi [mitochondria]. (No16), encoded by AASDH.
- 12.8601 prot_Q15067 [extracellular] + pmet_HMR_6435 [mitochondria] → 5-carboxy-alpha-chromanol [mitochondria] + acetyl-CoA [mitochondria] + AMP [mitochondria] + H2O2 [mitochondria] + NADH [mitochondria] + PPi [mitochondria]. (No17), encoded by ACOX1.
- 4.6296e-05 prot_Q96CM8 [extracellular] + pmet_HMR_6435 [mitochondria] → 5-carboxy-alpha-chromanol [mitochondria] + acetyl-CoA [mitochondria] + AMP [mitochondria] + H2O2 [mitochondria] + NADH [mitochondria] + PPi [mitochondria]. (No18), encoded by ACSF2.
- 4.6296e-05 prot_Q6P1M0 [extracellular] + pmet_HMR_6435 [mitochondria] → 5-carboxy-alpha-chromanol [mitochondria] + acetyl-CoA [mitochondria] + AMP [mitochondria] + H2O2 [mitochondria] + NADH [mitochondria] + PPi [mitochondria]. (No19), encoded by SLC27A4.
- 1.8769e-05 prot_P42765 [extracellular] + pmet_HMR_6435 [mitochondria] → 5-carboxy-alpha-chromanol [mitochondria] + acetyl-CoA [mitochondria] + AMP [mitochondria] + H2O2 [mitochondria] + NADH [mitochondria] + PPi [mitochondria]. (No20), encoded by ACAA2.
- 1.0175e-05 prot_P42126 [extracellular] + pmet_HMR_6435 [mitochondria] → 5-carboxy-alpha-chromanol [mitochondria] + acetyl-CoA [mitochondria] + AMP [mitochondria] + H2O2 [mitochondria] + NADH [mitochondria] + PPi [mitochondria]. (No21), encoded by ECI1.
- 4.6296e-05 prot_Q4G176 [extracellular] + pmet_HMR_6435 [mitochondria] → 5-carboxy-alpha-chromanol [mitochondria] + acetyl-CoA [mitochondria] + AMP [mitochondria] + H2O2 [mitochondria] + NADH [mitochondria] + PPi [mitochondria]. (No22), encoded by ACSF3.
- 8.4175e-07 prot_Q8N9L9 [extracellular] + pmet_HMR_6435 [mitochondria] → 5-carboxy-alpha-chromanol [mitochondria] + acetyl-CoA [mitochondria] + AMP [mitochondria] + H2O2 [mitochondria] + NADH [mitochondria] + PPi [mitochondria]. (No23), encoded by ACOT4.
- 8.4175e-07 prot_Q86TX2 [extracellular] + pmet_HMR_6435 [mitochondria] → 5-carboxy-alpha-chromanol [mitochondria] + acetyl-CoA [mitochondria] + AMP [mitochondria] + H2O2 [mitochondria] + NADH [mitochondria] + PPi [mitochondria]. (No24), encoded by ACOT1.
- 1.0175e-05 prot_O75521 [extracellular] + pmet_HMR_6435 [mitochondria] → 5-carboxy-alpha-chromanol [mitochondria] + acetyl-CoA [mitochondria] + AMP [mitochondria] + H2O2 [mitochondria] + NADH [mitochondria] + PPi [mitochondria]. (No25), encoded by ECI2.
- 4.5612e-06 prot_Q9UHK6 [extracellular] + pmet_HMR_6435 [mitochondria] → 5-carboxy-alpha-chromanol [mitochondria] + acetyl-CoA [mitochondria] + AMP [mitochondria] + H2O2 [mitochondria] + NADH [mitochondria] + PPi [mitochondria]. (No26), encoded by AMACR.
- 6.4094e-05 prot_Q9NUI1 [extracellular] + pmet_HMR_6435 [mitochondria] → 5-carboxy-alpha-chromanol [mitochondria] + acetyl-CoA [mitochondria] + AMP [mitochondria] + H2O2 [mitochondria] + NADH [mitochondria] + PPi [mitochondria]. (No27), encoded by DECR2.
- 1.5288e-07 prot_Q99714 [extracellular] + pmet_HMR_6433 [mitochondria] → 9-carboxy-alpha-tocotrienol [mitochondria] + acetyl-CoA [mitochondria] + AMP [mitochondria] + H2O2 [mitochondria] + NADH [mitochondria] + PPi [mitochondria]. (No2), encoded by HSD17B10.
- 2.3837e-06 prot_P40939 [extracellular] + pmet_HMR_6433 [mitochondria] → 9-carboxy-alpha-tocotrienol [mitochondria] + acetyl-CoA [mitochondria] + AMP [mitochondria] + H2O2 [mitochondria] + NADH [mitochondria] + PPi [mitochondria]. (No3), encoded by HADHA.
- 12.8601 prot_O15254 [extracellular] + pmet_HMR_6433 [mitochondria] → 9-carboxy-alpha-tocotrienol [mitochondria] + acetyl-CoA [mitochondria] + AMP [mitochondria] + H2O2 [mitochondria] + NADH [mitochondria] + PPi [mitochondria]. (No4), encoded by ACOX3.
- 8.4175e-07 prot_O00154 [extracellular] + pmet_HMR_6433 [mitochondria] → 9-carboxy-alpha-tocotrienol [mitochondria] + acetyl-CoA [mitochondria] + AMP [mitochondria] + H2O2 [mitochondria] + NADH [mitochondria] + PPi [mitochondria]. (No5), encoded by ACOT7.
- 1.5964e-07 prot_O14734 [extracellular] + pmet_HMR_6433 [mitochondria] → 9-carboxy-alpha-tocotrienol [mitochondria] + acetyl-CoA [mitochondria] + AMP [mitochondria] + H2O2 [mitochondria] + NADH [mitochondria] + PPi [mitochondria]. (No6), encoded by ACOT8.
- 6.4094e-05 prot_Q16698 [extracellular] + pmet_HMR_6433 [mitochondria] → 9-carboxy-alpha-tocotrienol [mitochondria] + acetyl-CoA [mitochondria] + AMP [mitochondria] + H2O2 [mitochondria] + NADH [mitochondria] + PPi [mitochondria]. (No7), encoded by DECR1.
- 8.4175e-07 prot_P49753 [extracellular] + pmet_HMR_6433 [mitochondria] → 9-carboxy-alpha-tocotrienol [mitochondria] + acetyl-CoA [mitochondria] + AMP [mitochondria] + H2O2 [mitochondria] + NADH [mitochondria] + PPi [mitochondria]. (No8), encoded by ACOT2.
- 4.9017e-08 prot_P30084 [extracellular] + pmet_HMR_6433 [mitochondria] → 9-carboxy-alpha-tocotrienol [mitochondria] + acetyl-CoA [mitochondria] + AMP [mitochondria] + H2O2 [mitochondria] + NADH [mitochondria] + PPi [mitochondria]. (No9), encoded by ECHS1.
- 4.6296e-05 prot_Q6PCB7 [extracellular] + pmet_HMR_6433 [mitochondria] → 9-carboxy-alpha-tocotrienol [mitochondria] + acetyl-CoA [mitochondria] + AMP [mitochondria] + H2O2 [mitochondria] + NADH [mitochondria] + PPi [mitochondria]. (No10), encoded by SLC27A1.
- 1.4172e-06 prot_P51659 [extracellular] + pmet_HMR_6433 [mitochondria] → 9-carboxy-alpha-tocotrienol [mitochondria] + acetyl-CoA [mitochondria] + AMP [mitochondria] + H2O2 [mitochondria] + NADH [mitochondria] + PPi [mitochondria]. (No11), encoded by HSD17B4.
- 1.8769e-05 prot_P55084 [extracellular] + pmet_HMR_6433 [mitochondria] → 9-carboxy-alpha-tocotrienol [mitochondria] + acetyl-CoA [mitochondria] + AMP [mitochondria] + H2O2 [mitochondria] + NADH [mitochondria] + PPi [mitochondria]. (No12), encoded by HADHB.
- 1.5288e-07 prot_Q16836 [extracellular] + pmet_HMR_6433 [mitochondria] → 9-carboxy-alpha-tocotrienol [mitochondria] + acetyl-CoA [mitochondria] + AMP [mitochondria] + H2O2 [mitochondria] + NADH [mitochondria] + PPi [mitochondria]. (No13), encoded by HADH.
- 0.0095785 prot_O14975 [extracellular] + pmet_HMR_6433 [mitochondria] → 9-carboxy-alpha-tocotrienol [mitochondria] + acetyl-CoA [mitochondria] + AMP [mitochondria] + H2O2 [mitochondria] + NADH [mitochondria] + PPi [mitochondria]. (No14), encoded by SLC27A2.
- 4.6296e-05 prot_Q5K4L6 [extracellular] + pmet_HMR_6433 [mitochondria] → 9-carboxy-alpha-tocotrienol [mitochondria] + acetyl-CoA [mitochondria] + AMP [mitochondria] + H2O2 [mitochondria] + NADH [mitochondria] + PPi [mitochondria]. (No15), encoded by SLC27A3.
- 4.6296e-05 prot_Q4L235 [extracellular] + pmet_HMR_6433 [mitochondria] → 9-carboxy-alpha-tocotrienol [mitochondria] + acetyl-CoA [mitochondria] + AMP [mitochondria] + H2O2 [mitochondria] + NADH [mitochondria] + PPi [mitochondria]. (No16), encoded by AASDH.
- 12.8601 prot_Q15067 [extracellular] + pmet_HMR_6433 [mitochondria] → 9-carboxy-alpha-tocotrienol [mitochondria] + acetyl-CoA [mitochondria] + AMP [mitochondria] + H2O2 [mitochondria] + NADH [mitochondria] + PPi [mitochondria]. (No17), encoded by ACOX1.
- 4.6296e-05 prot_Q96CM8 [extracellular] + pmet_HMR_6433 [mitochondria] → 9-carboxy-alpha-tocotrienol [mitochondria] + acetyl-CoA [mitochondria] + AMP [mitochondria] + H2O2 [mitochondria] + NADH [mitochondria] + PPi [mitochondria]. (No18), encoded by ACSF2.
- 4.6296e-05 prot_Q6P1M0 [extracellular] + pmet_HMR_6433 [mitochondria] → 9-carboxy-alpha-tocotrienol [mitochondria] + acetyl-CoA [mitochondria] + AMP [mitochondria] + H2O2 [mitochondria] + NADH [mitochondria] + PPi [mitochondria]. (No19), encoded by SLC27A4.
- 1.8769e-05 prot_P42765 [extracellular] + pmet_HMR_6433 [mitochondria] → 9-carboxy-alpha-tocotrienol [mitochondria] + acetyl-CoA [mitochondria] + AMP [mitochondria] + H2O2 [mitochondria] + NADH [mitochondria] + PPi [mitochondria]. (No20), encoded by ACAA2.
- 1.0175e-05 prot_P42126 [extracellular] + pmet_HMR_6433 [mitochondria] → 9-carboxy-alpha-tocotrienol [mitochondria] + acetyl-CoA [mitochondria] + AMP [mitochondria] + H2O2 [mitochondria] + NADH [mitochondria] + PPi [mitochondria]. (No21), encoded by ECI1.
- 4.6296e-05 prot_Q4G176 [extracellular] + pmet_HMR_6433 [mitochondria] → 9-carboxy-alpha-tocotrienol [mitochondria] + acetyl-CoA [mitochondria] + AMP [mitochondria] + H2O2 [mitochondria] + NADH [mitochondria] + PPi [mitochondria]. (No22), encoded by ACSF3.
- 8.4175e-07 prot_Q8N9L9 [extracellular] + pmet_HMR_6433 [mitochondria] → 9-carboxy-alpha-tocotrienol [mitochondria] + acetyl-CoA [mitochondria] + AMP [mitochondria] + H2O2 [mitochondria] + NADH [mitochondria] + PPi [mitochondria]. (No23), encoded by ACOT4.
- 8.4175e-07 prot_Q86TX2 [extracellular] + pmet_HMR_6433 [mitochondria] → 9-carboxy-alpha-tocotrienol [mitochondria] + acetyl-CoA [mitochondria] + AMP [mitochondria] + H2O2 [mitochondria] + NADH [mitochondria] + PPi [mitochondria]. (No24), encoded by ACOT1.
- 1.0175e-05 prot_O75521 [extracellular] + pmet_HMR_6433 [mitochondria] → 9-carboxy-alpha-tocotrienol [mitochondria] + acetyl-CoA [mitochondria] + AMP [mitochondria] + H2O2 [mitochondria] + NADH [mitochondria] + PPi [mitochondria]. (No25), encoded by ECI2.
- 4.5612e-06 prot_Q9UHK6 [extracellular] + pmet_HMR_6433 [mitochondria] → 9-carboxy-alpha-tocotrienol [mitochondria] + acetyl-CoA [mitochondria] + AMP [mitochondria] + H2O2 [mitochondria] + NADH [mitochondria] + PPi [mitochondria]. (No26), encoded by AMACR.
- 6.4094e-05 prot_Q9NUI1 [extracellular] + pmet_HMR_6433 [mitochondria] → 9-carboxy-alpha-tocotrienol [mitochondria] + acetyl-CoA [mitochondria] + AMP [mitochondria] + H2O2 [mitochondria] + NADH [mitochondria] + PPi [mitochondria]. (No27), encoded by DECR2.
- 1.5288e-07 prot_Q99714 [extracellular] + pmet_HMR_6432 [mitochondria] → 11-carboxy-alpha-tocotrienol [mitochondria] + AMP [mitochondria] + H2O2 [mitochondria] + NADH [mitochondria] + PPi [mitochondria] + propanoyl-CoA [mitochondria]. (No2), encoded by HSD17B10.
- 2.3837e-06 prot_P40939 [extracellular] + pmet_HMR_6432 [mitochondria] → 11-carboxy-alpha-tocotrienol [mitochondria] + AMP [mitochondria] + H2O2 [mitochondria] + NADH [mitochondria] + PPi [mitochondria] + propanoyl-CoA [mitochondria]. (No3), encoded by HADHA.
- 12.8601 prot_O15254 [extracellular] + pmet_HMR_6432 [mitochondria] → 11-carboxy-alpha-tocotrienol [mitochondria] + AMP [mitochondria] + H2O2 [mitochondria] + NADH [mitochondria] + PPi [mitochondria] + propanoyl-CoA [mitochondria]. (No4), encoded by ACOX3.
- 8.4175e-07 prot_O00154 [extracellular] + pmet_HMR_6432 [mitochondria] → 11-carboxy-alpha-tocotrienol [mitochondria] + AMP [mitochondria] + H2O2 [mitochondria] + NADH [mitochondria] + PPi [mitochondria] + propanoyl-CoA [mitochondria]. (No5), encoded by ACOT7.
- 1.5964e-07 prot_O14734 [extracellular] + pmet_HMR_6432 [mitochondria] → 11-carboxy-alpha-tocotrienol [mitochondria] + AMP [mitochondria] + H2O2 [mitochondria] + NADH [mitochondria] + PPi [mitochondria] + propanoyl-CoA [mitochondria]. (No6), encoded by ACOT8.
- 8.4175e-07 prot_P49753 [extracellular] + pmet_HMR_6432 [mitochondria] → 11-carboxy-alpha-tocotrienol [mitochondria] + AMP [mitochondria] + H2O2 [mitochondria] + NADH [mitochondria] + PPi [mitochondria] + propanoyl-CoA [mitochondria]. (No7), encoded by ACOT2.
- 4.9017e-08 prot_P30084 [extracellular] + pmet_HMR_6432 [mitochondria] → 11-carboxy-alpha-tocotrienol [mitochondria] + AMP [mitochondria] + H2O2 [mitochondria] + NADH [mitochondria] + PPi [mitochondria] + propanoyl-CoA [mitochondria]. (No8), encoded by ECHS1.
- 4.6296e-05 prot_Q6PCB7 [extracellular] + pmet_HMR_6432 [mitochondria] → 11-carboxy-alpha-tocotrienol [mitochondria] + AMP [mitochondria] + H2O2 [mitochondria] + NADH [mitochondria] + PPi [mitochondria] + propanoyl-CoA [mitochondria]. (No9), encoded by SLC27A1.
- 1.4172e-06 prot_P51659 [extracellular] + pmet_HMR_6432 [mitochondria] → 11-carboxy-alpha-tocotrienol [mitochondria] + AMP [mitochondria] + H2O2 [mitochondria] + NADH [mitochondria] + PPi [mitochondria] + propanoyl-CoA [mitochondria]. (No10), encoded by HSD17B4.
- 1.8769e-05 prot_P55084 [extracellular] + pmet_HMR_6432 [mitochondria] → 11-carboxy-alpha-tocotrienol [mitochondria] + AMP [mitochondria] + H2O2 [mitochondria] + NADH [mitochondria] + PPi [mitochondria] + propanoyl-CoA [mitochondria]. (No11), encoded by HADHB.
- 1.5288e-07 prot_Q16836 [extracellular] + pmet_HMR_6432 [mitochondria] → 11-carboxy-alpha-tocotrienol [mitochondria] + AMP [mitochondria] + H2O2 [mitochondria] + NADH [mitochondria] + PPi [mitochondria] + propanoyl-CoA [mitochondria]. (No12), encoded by HADH.
- 0.0095785 prot_O14975 [extracellular] + pmet_HMR_6432 [mitochondria] → 11-carboxy-alpha-tocotrienol [mitochondria] + AMP [mitochondria] + H2O2 [mitochondria] + NADH [mitochondria] + PPi [mitochondria] + propanoyl-CoA [mitochondria]. (No13), encoded by SLC27A2.
- 4.6296e-05 prot_Q5K4L6 [extracellular] + pmet_HMR_6432 [mitochondria] → 11-carboxy-alpha-tocotrienol [mitochondria] + AMP [mitochondria] + H2O2 [mitochondria] + NADH [mitochondria] + PPi [mitochondria] + propanoyl-CoA [mitochondria]. (No14), encoded by SLC27A3.
- 4.6296e-05 prot_Q4L235 [extracellular] + pmet_HMR_6432 [mitochondria] → 11-carboxy-alpha-tocotrienol [mitochondria] + AMP [mitochondria] + H2O2 [mitochondria] + NADH [mitochondria] + PPi [mitochondria] + propanoyl-CoA [mitochondria]. (No15), encoded by AASDH.
- 12.8601 prot_Q15067 [extracellular] + pmet_HMR_6432 [mitochondria] → 11-carboxy-alpha-tocotrienol [mitochondria] + AMP [mitochondria] + H2O2 [mitochondria] + NADH [mitochondria] + PPi [mitochondria] + propanoyl-CoA [mitochondria]. (No16), encoded by ACOX1.
- 4.6296e-05 prot_Q96CM8 [extracellular] + pmet_HMR_6432 [mitochondria] → 11-carboxy-alpha-tocotrienol [mitochondria] + AMP [mitochondria] + H2O2 [mitochondria] + NADH [mitochondria] + PPi [mitochondria] + propanoyl-CoA [mitochondria]. (No17), encoded by ACSF2.
- 4.6296e-05 prot_Q6P1M0 [extracellular] + pmet_HMR_6432 [mitochondria] → 11-carboxy-alpha-tocotrienol [mitochondria] + AMP [mitochondria] + H2O2 [mitochondria] + NADH [mitochondria] + PPi [mitochondria] + propanoyl-CoA [mitochondria]. (No18), encoded by SLC27A4.
- 1.8769e-05 prot_P42765 [extracellular] + pmet_HMR_6432 [mitochondria] → 11-carboxy-alpha-tocotrienol [mitochondria] + AMP [mitochondria] + H2O2 [mitochondria] + NADH [mitochondria] + PPi [mitochondria] + propanoyl-CoA [mitochondria]. (No19), encoded by ACAA2.
- 4.6296e-05 prot_Q4G176 [extracellular] + pmet_HMR_6432 [mitochondria] → 11-carboxy-alpha-tocotrienol [mitochondria] + AMP [mitochondria] + H2O2 [mitochondria] + NADH [mitochondria] + PPi [mitochondria] + propanoyl-CoA [mitochondria]. (No20), encoded by ACSF3.
- 8.4175e-07 prot_Q8N9L9 [extracellular] + pmet_HMR_6432 [mitochondria] → 11-carboxy-alpha-tocotrienol [mitochondria] + AMP [mitochondria] + H2O2 [mitochondria] + NADH [mitochondria] + PPi [mitochondria] + propanoyl-CoA [mitochondria]. (No21), encoded by ACOT4.
- 8.4175e-07 prot_Q86TX2 [extracellular] + pmet_HMR_6432 [mitochondria] → 11-carboxy-alpha-tocotrienol [mitochondria] + AMP [mitochondria] + H2O2 [mitochondria] + NADH [mitochondria] + PPi [mitochondria] + propanoyl-CoA [mitochondria]. (No22), encoded by ACOT1.
- 4.5612e-06 prot_Q9UHK6 [extracellular] + pmet_HMR_6432 [mitochondria] → 11-carboxy-alpha-tocotrienol [mitochondria] + AMP [mitochondria] + H2O2 [mitochondria] + NADH [mitochondria] + PPi [mitochondria] + propanoyl-CoA [mitochondria]. (No23), encoded by AMACR.
- gamma-tocotrienol [cytosol] + H+ [cytosol] + NADPH [cytosol] + O2 [cytosol] + 0.0006065 prot_Q9HBI6 [extracellular] → 13-hydroxy-gamma-tocotrienol [cytosol] + H2O [cytosol] + NADP+ [cytosol]. (No1), encoded by CYP4F11.
- 13-hydroxy-gamma-tocotrienol [cytosol] + NADPH [cytosol] + O2 [cytosol] + 0.0006065 prot_Q9HBI6 [extracellular] → 13-carboxy-gamma-tocotrienol [cytosol] + H+ [cytosol] + H2O [cytosol] + NADP+ [cytosol]. (No1), encoded by CYP4F11.
- gamma-tocotrienol [endoplasmic reticulum] + H+ [endoplasmic reticulum] + NADPH [endoplasmic reticulum] + O2 [endoplasmic reticulum] + 0.0006065 prot_Q9HBI6 [extracellular] → 13-hydroxy-gamma-tocotrienol [endoplasmic reticulum] + H2O [endoplasmic reticulum] + NADP+ [endoplasmic reticulum]. (No1), encoded by CYP4F11.
- 13-hydroxy-gamma-tocotrienol [endoplasmic reticulum] + NADPH [endoplasmic reticulum] + O2 [endoplasmic reticulum] + 0.0006065 prot_Q9HBI6 [extracellular] → 13-carboxy-gamma-tocotrienol [endoplasmic reticulum] + H+ [endoplasmic reticulum] + H2O [endoplasmic reticulum] + NADP+ [endoplasmic reticulum]. (No1), encoded by CYP4F11.
- gamma-tocopherol [cytosol] + H+ [cytosol] + NADPH [cytosol] + O2 [cytosol] + 0.0006065 prot_Q9HBI6 [extracellular] → 13-hydroxy-gamma-tocopherol [cytosol] + H2O [cytosol] + NADP+ [cytosol]. (No1), encoded by CYP4F11.
- 13-hydroxy-gamma-tocopherol [cytosol] + NADPH [cytosol] + O2 [cytosol] + 0.0006065 prot_Q9HBI6 [extracellular] → 13-carboxy-gamma-tocopherol [cytosol] + H+ [cytosol] + H2O [cytosol] + NADP+ [cytosol]. (No1), encoded by CYP4F11.
- gamma-tocopherol [endoplasmic reticulum] + H+ [endoplasmic reticulum] + NADPH [endoplasmic reticulum] + O2 [endoplasmic reticulum] + 0.0006065 prot_Q9HBI6 [extracellular] → 13-hydroxy-gamma-tocopherol [endoplasmic reticulum] + H2O [endoplasmic reticulum] + NADP+ [endoplasmic reticulum]. (No1), encoded by CYP4F11.
- 13-hydroxy-gamma-tocopherol [endoplasmic reticulum] + NADPH [endoplasmic reticulum] + O2 [endoplasmic reticulum] + 0.0006065 prot_Q9HBI6 [extracellular] → 13-carboxy-gamma-tocopherol [endoplasmic reticulum] + H+ [endoplasmic reticulum] + H2O [endoplasmic reticulum] + NADP+ [endoplasmic reticulum]. (No1), encoded by CYP4F11.
- alpha-tocopherol [cytosol] + H+ [cytosol] + NADPH [cytosol] + O2 [cytosol] + 0.0006065 prot_Q9HBI6 [extracellular] → 13-hydroxy-alpha-tocopherol [cytosol] + H2O [cytosol] + NADP+ [cytosol]. (No1), encoded by CYP4F11.
- 13-hydroxy-alpha-tocopherol [cytosol] + NADPH [cytosol] + O2 [cytosol] + 0.0006065 prot_Q9HBI6 [extracellular] → 13-carboxy-alpha-tocopherol [cytosol] + H+ [cytosol] + H2O [cytosol] + NADP+ [cytosol]. (No1), encoded by CYP4F11.
- alpha-tocopherol [endoplasmic reticulum] + H+ [endoplasmic reticulum] + NADPH [endoplasmic reticulum] + O2 [endoplasmic reticulum] + 0.0006065 prot_Q9HBI6 [extracellular] → 13-hydroxy-alpha-tocopherol [endoplasmic reticulum] + H2O [endoplasmic reticulum] + NADP+ [endoplasmic reticulum]. (No1), encoded by CYP4F11.
- 13-hydroxy-alpha-tocopherol [endoplasmic reticulum] + NADPH [endoplasmic reticulum] + O2 [endoplasmic reticulum] + 0.0006065 prot_Q9HBI6 [extracellular] → 13-carboxy-alpha-tocopherol [endoplasmic reticulum] + H+ [endoplasmic reticulum] + H2O [endoplasmic reticulum] + NADP+ [endoplasmic reticulum]. (No1), encoded by CYP4F11.
- gamma-carboxyethyl-hydroxychroman + UDP-glucuronate → pmet_HMR_6490 in the cytosol. (arm), encoded by UGT1A6 or UGT1A1 or ENSG00000242366.
- 1.9399e-07 prot_P19224 [extracellular] + pmet_HMR_6490 [cytosol] → gamma-CEHC-glucuronide [cytosol] + UDP [cytosol]. (No1), encoded by UGT1A6.
- gamma-CEHC-glucuronide [cytosol] + H2O [cytosol] + 1.0064e-06 prot_P08236 [extracellular] → gamma-carboxyethyl-hydroxychroman [cytosol] + glucuronate [cytosol] + H+ [cytosol]. (No1), encoded by GUSB.
- gamma-carboxyethyl-hydroxychroman [cytosol] + glucuronate [cytosol] + H+ [cytosol] + 1.0064e-06 prot_P08236 [extracellular] → gamma-CEHC-glucuronide [cytosol] + H2O [cytosol]. (reversible) (No1), encoded by GUSB.
- 1.9399e-07 prot_P22309 [extracellular] + pmet_HMR_6490 [cytosol] → gamma-CEHC-glucuronide [cytosol] + UDP [cytosol]. (No2), encoded by UGT1A1.
- 1.9399e-07 prot_Q9HAW9 [extracellular] + pmet_HMR_6490 [cytosol] → gamma-CEHC-glucuronide [cytosol] + UDP [cytosol]. (No3), encoded by ENSG00000242366.
- 3-carboxy-alpha-chromanol + UDP-glucuronate → pmet_HMR_6495 in the cytosol. (arm), encoded by UGT1A6 or UGT1A1 or ENSG00000242366.
- 1.9399e-07 prot_P19224 [extracellular] + pmet_HMR_6495 [cytosol] → alpha-CEHC-glucuronide [cytosol] + UDP [cytosol]. (No1), encoded by UGT1A6.
- alpha-CEHC-glucuronide [cytosol] + H2O [cytosol] + 1.0064e-06 prot_P08236 [extracellular] → 3-carboxy-alpha-chromanol [cytosol] + glucuronate [cytosol] + H+ [cytosol]. (No1), encoded by GUSB.
- 1.9399e-07 prot_P22309 [extracellular] + pmet_HMR_6495 [cytosol] → alpha-CEHC-glucuronide [cytosol] + UDP [cytosol]. (No2), encoded by UGT1A1.
- 1.9399e-07 prot_Q9HAW9 [extracellular] + pmet_HMR_6495 [cytosol] → alpha-CEHC-glucuronide [cytosol] + UDP [cytosol]. (No3), encoded by ENSG00000242366.